Starch and sucrose metabolism in Mycoplasma bovis (strain Hubei-1)
Subsystem of Path2Models BMID000000140617, a genome-scale metabolic model of Mycoplasma bovis (strain Hubei-1). It holds 4 reactions and 8 genes.
The model assigns no subsystems; reactions are grouped by the KEGG pathway of their KEGG reaction, so a group may be only a fragment of its pathway. Arrows are two-way because the pipeline did not curate directions.

reaction | equation | compartment | EC | gene rule | PMID
alpha-D-Glucose 6-phosphate ketol-isomerase | beta-D-fructofuranose 6-phosphate(2-) <-> alpha-D-glucose 6-phosphate(2-) | intracellular | 5.3.1.9 | MMB_0446 or MetaCyc_GHJX_467_MONOMER or MetaCyc_GHJX_468_MONOMER | -
alpha-D-Glucose 1-phosphate 1,6-phosphomutase | alpha-D-glucose 6-phosphate(2-) <-> alpha-D-glucose 1-phosphate(2-) | intracellular | 5.4.2.10, 5.4.2.2, 5.4.2.5, 5.4.2.6, 5.4.2.8 | MMB_0500 or MetaCyc_GHJX_525_MONOMER | -
UTP:alpha-D-glucose-1-phosphate uridylyltransferase | H(+) + diphosphate(3-) + UDP-D-glucose(2-) <-> H(+) + UTP (3-) + alpha-D-glucose 1-phosphate(2-) | intracellular | 2.7.7.9 | MMB_0493 or MetaCyc_GHJX_517_MONOMER | -
D-Glucose-1-phosphate:D-glucose-1-phosphate 6-phosphotransferase | alpha-D-glucose 1,6-bisphosphate(4-) + alpha-D-glucose <-> 2 alpha-D-glucose 1-phosphate(2-) | intracellular | 2.7.1.41 | MMB_0568 | -

Genes: MMB_0446, MetaCyc_GHJX_467_MONOMER, MetaCyc_GHJX_468_MONOMER, MMB_0500, MetaCyc_GHJX_525_MONOMER, MMB_0493, MetaCyc_GHJX_517_MONOMER, MMB_0568